. (ModelSEED/MicrobiomeNotebooks): Vitamin B6 metabolism
Organism: Phocaeicola vulgatus ATCC 8482
8 reactions and 6 genes.
The model file names no subsystems; reactions are grouped by the subsystem or pathway that their identifiers have in BiGG, VMH, KEGG or MetaCyc, so a group may be only a fragment of its pathway.

1. pyridoxine 5'-phosphate synthase, EC 2.6.99.2
   1-deoxy-D-xylulose5-phosphate + 3-Amino-2-oxopropyl phosphate → 2 H2O + Phosphate + H+ + Pyridoxine phosphate  (cytosol)
   Genes: FDDJJK_02520

2. NAD-dependent threonine 4-phosphate dehydrogenase, EC 1.1.1.262
   NAD + 4-(Phosphonooxy)-threonine ⇌ NADH + H+ + 2-Amino-3-oxo-4-phosphonooxybutyrate  (cytosol)
   Genes: FDDJJK_13400

3. 4-phospho-D-erythronate:NAD+ 2-oxidoreductase, EC 1.1.1.290
   NAD + 4-Phosphoerythronate ⇌ NADH + H+ + 2-Oxo-3-hydroxy-4-phosphobutanoate  (cytosol)
   Genes: FDDJJK_05495

4. O-Phospho-4-hydroxy-L-threonine:2-oxoglutarate aminotransferase, EC 2.6.1.52
   2-Oxoglutarate + 4-(Phosphonooxy)-threonine ⇌ L-Glutamate + 2-Oxo-3-hydroxy-4-phosphobutanoate  (cytosol)
   Genes: FDDJJK_16725

5. ATP:pyridoxal 5'-phosphotransferase, EC 2.7.1.35
   ATP + Pyridoxal → ADP + Pyridoxal phosphate + H+  (cytosol)
   Genes: FDDJJK_04525

6. O-Phospho-4-hydroxy-L-threonine phospho-lyase (adding water), EC 4.2.3.1
   H2O + 4-(Phosphonooxy)-threonine → Phosphate + 4-Hydroxy-L-threonine  (cytosol)
   Genes: FDDJJK_10585

7. ATP:pyridoxine 5'-phosphotransferase, EC 2.7.1.-, 2.7.1.35
   ATP + Pyridoxol → ADP + H+ + Pyridoxine phosphate  (cytosol)
   Genes: FDDJJK_04525

8. ATP:pyridoxal 5'-phosphotransferase, EC 2.7.1.35
   ATP + PM → ADP + H+ + Pyridoxamine phosphate  (cytosol)
   Genes: FDDJJK_04525